Heme synthesis in Bacillus cereus VD200
Subsystem of AGORA2 Bacillus cereus VD200, a genome-scale metabolic model of Bacillus cereus VD200, version 2.01. It holds 10 reactions and 16 genes.

- L-Glutamate 1-semialdehyde <=> 5-Amino-4-oxopentanoate in the cytosol. glutamate-1-semialdehyde aminotransferase (EC 5.4.3.8), encoded by IKG_RS22480 or IKG_RS02170. MetaNetX MNXR2422.
- 2 5-Amino-4-oxopentanoate => 2 H2O + H+ + Porphobilinogen in the cytosol. Porphobilinogen Synthase (EC 4.2.1.24), encoded by IKG_RS22485. Rhea 24067; KEGG R00036; MetaNetX MNXR103095.
- H2O + 4 Porphobilinogen => Hydroxymethylbilane + 4 Ammonium in the cytosol. Hydroxymethylbilane Synthase (EC 2.5.1.61, 4.3.1.8), encoded by IKG_RS22495. Rhea 13188; KEGG R00084; MetaNetX MNXR100658.
- Hydroxymethylbilane => H2O + Uroporphyrinogen III in the cytosol. Uroporphyrinogen-Iii Synthase (EC 4.2.1.75), encoded by (IKG_RS10175 or WP_000992353.1 or IKG_RS22490) or (WP_000598123.1 or IKG_RS10995). KEGG R03165; MetaNetX MNXR105139.
- 4 H+ + Uroporphyrinogen III => 4 CO2 + Coproporphyrinogen III in the cytosol. Uroporphyrinogen Decarboxylase (Uroporphyrinogen Iii) (EC 4.1.1.37), encoded by IKG_RS05015. KEGG R03197; MetaNetX MNXR105140.
- Coproporphyrinogen III + 2 H+ + O2 => 2 CO2 + 2 H2O + Protoporphyrinogen IX in the cytosol. Coproporphyrinogen Oxidase (O2 Required) (EC 1.3.3.3), encoded by IKG_RS21770. Rhea 18260; KEGG R03220; MetaNetX MNXR96880.
- 3 O2 + 2 Protoporphyrinogen IX => 6 H2O + 2 Protoporphyrin in the cytosol. protoporphyrin hydrolase (EC 1.3.3.4), encoded by IKG_RS11455 or IKG_RS05025. MetaNetX MNXR69777.
- Fe2+ + Protoporphyrin => 2 H+ + Protoheme in the cytosol. Ferrochelatase, Cytosol, encoded by IKG_RS05385 or IKG_RS05020. MetaNetX MNXR70157.
- Farnesyl diphosphate + H2O + Protoheme => Heme O + Diphosphate in the cytosol. Heme O synthase (EC 2.5.1.-), encoded by IKG_RS19700. MetaNetX MNXR83103.
- UroporphyrinogenI + 4 H+ => 4 CO2 + Coproporphyrinogen I in the cytosol. uroporphyrinogen decarboxylase (uroporphyrinogen I) (EC 4.1.1.37), encoded by IKG_RS05015. MetaNetX MNXR5289.